Cysteine Metabolism in Culturomica massiliensis Marseille P2698
Subsystem of EMBL GEMs Culturomica massiliensis Marseille P2698, a genome-scale metabolic model of Culturomica massiliensis Marseille P2698. It holds 9 reactions and 10 genes.
The model file names no subsystems; reactions are grouped by the subsystem or pathway that their identifiers have in BiGG, VMH, KEGG or MetaCyc, so a group may be only a fragment of its pathway.

- Cys-Gly + H2O -> L-Cysteine + Glycine in the cytosol. Alanyl aminopeptidase (cys-gly) (EC 3.4.13.18), encoded by WP_068689996.1 or WP_068691293.1.
- L-Cysteine + H2O -> Hydrogen sulfide + Ammonium + Pyruvate in the cytosol. Cysteine Desulfhydrase (EC 4.4.1.8), encoded by WP_021986464.1.
- O-Acetyl-L-serine + Hydrogen sulfide -> Acetate + L-Cysteine + H+ in the cytosol. Cysteine synthase (EC 2.5.1.65), encoded by WP_068689837.1.
- 2-Oxoglutarate + L-Cysteine <-> L-Glutamate + Mercaptopyruvate in the cytosol. Cysteine transaminase (EC 2.6.1.3), encoded by WP_068691415.1.
- ATP + GTP + H2O + Sulfate -> Adenosine 5'-phosphosulfate + GDP + Phosphate + Diphosphate in the cytosol. Sulfate adenyltransferase (EC 2.7.7.4), encoded by WP_068692014.1.
- Adenosine 5'-phosphosulfate + ATP -> ADP + H+ + 3'-Phosphoadenylyl sulfate in the cytosol. Adenylyl-sulfate kinase (EC 2.7.1.25), encoded by WP_004293531.1.
- 3'-Phosphoadenylyl sulfate + Reduced thioredoxin -> 2 H+ + Adenosine 3',5'-bisphosphate + Sulfite + Oxidized thioredoxin in the cytosol. Phosphoadenylyl-sulfate reductase (thioredoxin) (EC 1.8.4.8), encoded by WP_021989156.1.
- H2O + Adenosine 3',5'-bisphosphate -> AMP + Phosphate in the cytosol. 3',5'-bisphosphate nucleotidase (EC 3.1.3.7), encoded by WP_068691342.1.
- Acetyl-CoA + L-Serine <-> O-Acetyl-L-serine + CoA in the cytosol. Serine O-acetyltransferase (EC 2.3.1.30), encoded by WP_004293522.1.